D-Alanine metabolism in Mycobacterium tuberculosis (strain CCDC5180)
Subsystem of Path2Models BMID000000142136, a genome-scale metabolic model of Mycobacterium tuberculosis (strain CCDC5180). It holds 2 reactions and 2 genes.
The model assigns no subsystems; reactions are grouped by the KEGG pathway of their KEGG reaction, so a group may be only a fragment of its pathway. Arrows are two-way because the pipeline did not curate directions.

1. D-alanine:D-alanine ligase (ADP-forming), EC 6.3.2.4
   H(+) + D-alanyl-D-alanine + ADP + phosphate ⇌ 2 D-alanine zwitterion + ATP  (intracellular)
   Genes: CCDC5180_2702
   KEGG R01150

2. alanine racemase, EC 5.1.1.1
   D-alanine zwitterion ⇌ L-alanine zwitterion  (intracellular)
   Genes: CCDC5180_3122
   KEGG R00401

Genes: CCDC5180_2702, CCDC5180_3122